Riboflavin metabolism in Helicobacter typhlonius
Subsystem of KBase model GCF_001460635.1, a genome-scale metabolic model of Helicobacter typhlonius. It holds 9 reactions and 5 genes.
The model file names no subsystems; reactions are grouped by the subsystem or pathway that their identifiers have in BiGG, VMH, KEGG or MetaCyc, so a group may be only a fragment of its pathway.

reaction | equation | compartment | EC | gene rule | PMID
rxn05040_c0: D-ribulose 5-phosphate formate-lyase (L-3,4-dihydroxybutan-2-one 4-phosphate-forming) | D-Ribulose5-phosphate => Formate + H+ + 3-4-dihydroxy-2-butanone4-phosphate | cytosol | 4.1.99.12 | ribA [BN2458_RS05555] and BN2458_RS02995 | -
rxn03080_c0: 5-amino-6-(D-ribitylamino)uracil butanedionetransferase | 4--1-D-Ribitylamino-5-aminouracil + 3-4-dihydroxy-2-butanone4-phosphate <=> 2 H2O + Phosphate + H+ + 6-7-Dimethyl-8--1-D-ribityllumazine | cytosol | 2.5.1.78 | ribH [BN2458_RS05520] | -
rxn00048_c0: 6,7-Dimethyl-8-(1-D-ribityl)lumazine:6,7-dimethyl-8-(1-D-ribityl)lumazine 2,3-butanediyltransferase | H+ + 2 6-7-Dimethyl-8--1-D-ribityllumazine => Riboflavin + 4--1-D-Ribitylamino-5-aminouracil | cytosol | 2.5.1.9 | - | -
rxn00392_c0: ATP:riboflavin 5'-phosphotransferase | ATP + Riboflavin <=> ADP + FMN + H+ | cytosol | 2.7.1.26 | BN2458_RS02750 | -
rxn00122_c0: ATP:FMN adenylyltransferase | ATP + FMN => PPi + FAD | cytosol | 2.7.7.2 | BN2458_RS02750 | -
rxn00300_c0: GTP 7,8-8,9-dihydrolase (diphosphate-forming) | 3 H2O + GTP => PPi + Formate + 3 H+ + 2,5-Diamino-6-(5'-phosphoribosylamino)-4-pyrimidineone | cytosol | 3.5.4.25 | ribA [BN2458_RS05555] and BN2458_RS02995 | -
rxn02475_c0: 2,5-Diamino-6-hydroxy-4-(5-phosphoribosylamino)-pyrimidine 2-aminohydrolase | H2O + H+ + 2,5-Diamino-6-(5'-phosphoribosylamino)-4-pyrimidineone => NH3 + 5-Amino-6--5-phosphoribosylaminouracil | cytosol | 3.5.4.26 | ribD [BN2458_RS08005] | -
rxn02474_c0: 5-amino-6-(5-phosphoribitylamino)uracil:NADP+ 1'-oxidoreductase | NADP + 5-Amino-6--5-phosphoribitylaminouracil <=> NADPH + H+ + 5-Amino-6--5-phosphoribosylaminouracil | cytosol | 1.1.1.193 | ribD [BN2458_RS08005] | -
rxn05039_c0: pyrimidine phosphatase | H2O + 5-Amino-6--5-phosphoribitylaminouracil => Phosphate + 4--1-D-Ribitylamino-5-aminouracil | cytosol | 3.1.3.-, 3.1.3.104 | - | -

Genes: ribA, BN2458_RS02995, BN2458_RS02750, ribH, ribD